Pathway: Fructose and mannose metabolism - Arthrobacter sp. FB24
KEGG pathway art00051
Organism: Arthrobacter sp. FB24 (Prokaryotes > Bacteria > Actinomycetota > Arthrobacter)
Genes are placed on KEGG's reference pathway by orthology. The organism may not use every step.
Class: Metabolism > Carbohydrate metabolism

GDP-Man biosynthesis, Fru-6P => GDP-Man (module M01000, complete in this genome)
1. D-Fructose 6-phosphate <=> D-Mannose 6-phosphate. D-Mannose 6-phosphate <=> D-Fructose 6-phosphate (R00772, EC 5.3.1.8). Catalysed by mannose-6-phosphate isomerase: Arth_1186.
2. D-Mannose 6-phosphate <=> D-Mannose 1-phosphate (R01818, EC 5.4.2.8). Catalysed by phosphomannomutase: Arth_0671, Arth_1260, Arth_1952.
3. D-Mannose 1-phosphate => GDP-mannose. GTP + D-Mannose 1-phosphate <=> Diphosphate + GDP-mannose (R00885, EC 2.7.7.13). Catalysed by mannose-1-phosphate guanylyltransferase: Arth_1132.

Further reactions
  D-Fructose => D-Fructose 6-phosphate. ATP + D-Fructose <=> ADP + D-Fructose 6-phosphate (R00760, EC 2.7.1.4). Catalysed by fructokinase: Arth_0053, Arth_0109, Arth_0424, Arth_3628.
  D-Fructose 6-phosphate => D-Fructose 1,6-bisphosphate. ATP + D-Fructose 6-phosphate <=> ADP + D-Fructose 1,6-bisphosphate (R00756, EC 2.7.1.11). Catalysed by 6-phosphofructokinase 2: Arth_0237; ATP-dependent phosphofructokinase / diphosphate-dependent phosphofructokinase: Arth_3003.
  D-Fructose 1,6-bisphosphate => D-Fructose 6-phosphate. D-Fructose 1,6-bisphosphate + H2O <=> D-Fructose 6-phosphate + Orthophosphate (R00762, EC 3.1.3.11). Catalysed by fructose-1,6-bisphosphatase II: Arth_1184.
  D-Fructose 6-phosphate <=> D-Fructose 1,6-bisphosphate. Diphosphate + D-Fructose 6-phosphate <=> Orthophosphate + D-Fructose 1,6-bisphosphate (R00764, EC 2.7.1.90). Catalysed by ATP-dependent phosphofructokinase / diphosphate-dependent phosphofructokinase: Arth_3003.
  D-Fructose 1,6-bisphosphate <=> D-Glyceraldehyde 3-phosphate. D-Fructose 1,6-bisphosphate <=> Glycerone phosphate + D-Glyceraldehyde 3-phosphate (R01068, EC 4.1.2.13). Catalysed by fructose-bisphosphate aldolase, class II: Arth_0518, Arth_1712.
  D-Glyceraldehyde 3-phosphate <=> Glycerone phosphate (R01015, EC 5.3.1.1). Catalysed by triosephosphate isomerase (TIM): Arth_2089.
  D-Fructose 1-phosphate <=> Glycerone phosphate + D-Glyceraldehyde (R02568, EC 4.1.2.13). Catalysed by fructose-bisphosphate aldolase, class II: Arth_0518, Arth_1712.
  D-Fructose 1-phosphate => D-Fructose 1,6-bisphosphate. ATP + D-Fructose 1-phosphate <=> ADP + D-Fructose 1,6-bisphosphate (R13203, EC 2.7.1.56). Catalysed by 1-phosphofructokinase: Arth_0300, Arth_1791.
  D-Fructose => D-Fructose 1-phosphate. Protein N(pi)-phospho-L-histidine + D-Fructose <=> Protein histidine + D-Fructose 1-phosphate (R03232, EC 2.7.1.202). Catalysed by fructose PTS system EIIA component: Arth_2872; fructose PTS system EIIBC or EIIC component: Arth_0299.
  Fructan => D-Fructose. Fructan(n+1) + H2O <=> D-Fructose + Fructan(n) (R00879, EC 3.2.1.80). Catalysed by fructan beta-fructosidase: Arth_0054, Arth_0425.
  L-Rhamnose <=> L-Rhamnulose (R02437, EC 5.3.1.14). Catalysed by L-rhamnose isomerase / sugar isomerase: Arth_3306.
  L-Rhamnulose => L-Rhamnulose 1-phosphate. ATP + L-Rhamnulose <=> ADP + L-Rhamnulose 1-phosphate (R03014, EC 2.7.1.5). Catalysed by rhamnulokinase: Arth_3304.
  D-Sorbitol <=> D-Fructose. D-Sorbitol + NAD+ <=> D-Fructose + NADH + H+ (R00875, EC 1.1.1.14). Catalysed by L-iditol 2-dehydrogenase: Arth_1804, Arth_1805.
  alpha-D-Glucose <=> D-Fructose (R00878, EC 5.3.1.5). Catalysed by xylose isomerase: Arth_2430.
  D-Sorbitol => alpha-D-Glucose. D-Sorbitol + Oxygen <=> alpha-D-Glucose + Hydrogen peroxide (R11620, EC 1.1.3.41). Catalysed by alditol oxidase: Arth_4010.
  D-Allose 6-phosphate <=> D-Allulose 6-phosphate (R09030, EC 5.3.1.6). Catalysed by ribose 5-phosphate isomerase B: Arth_0885, Arth_2408, Arth_3952.
  L-Fucose => L-Fucono-1,5-lactone. L-Fucose + NAD+ <=> L-Fucono-1,5-lactone + NADH + H+ (R08926, EC 1.1.1.122). Catalysed by D-threo-aldose 1-dehydrogenase: Arth_1922.
  L-Fuconate => 2-Dehydro-3-deoxy-L-fuconate. L-Fuconate <=> 2-Dehydro-3-deoxy-L-fuconate + H2O (R03688, EC 4.2.1.68). Catalysed by L-fuconate dehydratase: Arth_0234.
  D-Mannitol 1-phosphate <=> D-Fructose 6-phosphate. D-Mannitol 1-phosphate + NAD+ <=> D-Fructose 6-phosphate + NADH + H+ (R00758, EC 1.1.1.17). Catalysed by mannitol-1-phosphate 5-dehydrogenase: Arth_4003.
  D-Mannitol 1-phosphate <=> Mannitol. D-Mannitol 1-phosphate + H2O <=> Mannitol + Orthophosphate (R02167, EC 3.1.3.22). Catalysed by mannitol-1-/sugar-/sorbitol-6-phosphatase: Arth_0649.
  Mannitol => D-Mannitol 1-phosphate. Protein N(pi)-phospho-L-histidine + Mannitol <=> Protein histidine + D-Mannitol 1-phosphate (R02704, EC 2.7.1.197). Catalysed by mannitol PTS system EIICBA or EIICB component: Arth_4004.

Modules complete in this genome
  GDP-Man biosynthesis, Fru-6P => GDP-Man (M01000)
